Citrate cycle (TCA cycle) in Saccharomyces cerevisiae S288C
Subsystem of The Consensus Genome-Scale Metabolic Model of Yeast (hongzhonglu/digital_cell_course), a genome-scale metabolic model of Saccharomyces cerevisiae S288C. It holds 17 reactions and 23 genes.

1. citrate to cis-aconitate(3-), cytoplasmic (r_0303), EC 4.2.1.3
   citrate <=> cis-aconitate + H2O  (cytoplasm)
   Genes: ACO1 [YLR304C]
   Evidence: PMID 15975908

2. cis-aconitate(3-) to isocitrate (r_2305), EC 4.2.1.3
   cis-aconitate + H2O <=> isocitrate  (cytoplasm)
   Genes: ACO1 [YLR304C]
   Evidence: PMID 15975908

3. fumarase, cytoplasmic (r_0452), EC 4.2.1.2
   fumarate + H2O <=> (S)-malate  (cytoplasm)
   Genes: FUM1 [YPL262W]
   Evidence: PMID 11585823, 20231875

4. malate dehydrogenase, cytoplasmic (r_0714), EC 1.1.1.37
   (S)-malate + NAD <=> H+ + NADH + oxaloacetate  (cytoplasm)
   Genes: MDH2 [YOL126C]
   Evidence: PMID 11914276

5. malate dehydrogenase, peroxisomal (r_0715), EC 1.1.1.37
   (S)-malate + NAD <=> H+ + NADH + oxaloacetate  (peroxisome)
   Genes: MDH3 [YDL078C]
   Evidence: PMID 9175438

6. citrate synthase, peroxisomal (r_0301), EC 2.3.3.16
   acetyl-CoA + H2O + oxaloacetate => citrate + CoA + H+  (peroxisome)
   Genes: CIT2 [YCR005C]
   Evidence: PMID 10587442

7. cis-aconitate(3-) to isocitrate (r_0280), EC 4.2.1.3
   cis-aconitate + H2O <=> isocitrate  (mitochondrion)
   Genes: ACO1 [YLR304C]
   Evidence: PMID 21623372

8. isocitrate dehydrogenase (NAD+) (r_0658), EC 1.1.1.41
   isocitrate + NAD => 2-oxoglutarate + CO2 + NADH  (mitochondrion)
   Genes: IDH1 [YNL037C] and IDH2 [YOR136W]
   Evidence: PMID 1644826

9. oxoglutarate dehydrogenase (lipoamide) (r_0832), EC 1.2.4.2, 1.8.1.4, 2.3.1.61
   2-oxoglutarate + H+ + lipoamide => CO2 + S(8)-succinyldihydrolipoamide  (mitochondrion)
   Genes: (KGD2 [YDR148C] and LPD1 [YFL018C] and KGD1 [YIL125W] and KGD4 [YFR049W]) or (KGD2 [YDR148C] and LPD1 [YFL018C] and KGD1 [YIL125W])
   Evidence: PMID 10224250

10. oxoglutarate dehydrogenase (dihydrolipoamide S-succinyltransferase) (r_0831), EC 1.2.4.2, 1.8.1.4, 2.3.1.61
   CoA + S(8)-succinyldihydrolipoamide => dihydrolipoamide + succinyl-CoA  (mitochondrion)
   Genes: (KGD2 [YDR148C] and LPD1 [YFL018C] and KGD1 [YIL125W] and KGD4 [YFR049W]) or (KGD2 [YDR148C] and LPD1 [YFL018C] and KGD1 [YIL125W])
   Evidence: PMID 2178788

11. succinate-CoA ligase (ADP-forming) (r_1022), EC 6.2.1.5
   ADP + phosphate + succinyl-CoA => ATP + CoA + succinate  (mitochondrion)
   Genes: LSC2 [YGR244C] and LSC1 [YOR142W]
   Evidence: PMID 9874242

12. succinate dehydrogenase (ubiquinone-6) (r_1021), EC 1.3.5.1
   succinate + ubiquinone-6 <=> fumarate + ubiquinol-6  (mitochondrion)
   Genes: (SDH4 [YDR178W] and SDH9 [YJL045W] and SDH3 [YKL141W] and SDH2 [YLL041C]) or (SDH4 [YDR178W] and SDH3 [YKL141W] and SDH1 [YKL148C] and SDH2 [YLL041C]) or (SHH4 [YLR164W] and SDH9 [YJL045W] and SDH3 [YKL141W] and SDH2 [YLL041C])
   Evidence: PMID 9929002

13. fumarase (r_0451), EC 4.2.1.2
   fumarate + H2O <=> (S)-malate  (mitochondrion)
   Genes: FUM1 [YPL262W]
   Evidence: PMID 9627400

14. malate dehydrogenase (r_0713), EC 1.1.1.37
   (S)-malate + NAD <=> H+ + NADH + oxaloacetate  (mitochondrion)
   Genes: MDH1 [YKL085W]
   Evidence: PMID 9175438

15. citrate synthase (r_0300), EC 2.3.3.1
   acetyl-CoA + H2O + oxaloacetate => citrate + CoA + H+  (mitochondrion)
   Genes: CIT1 [YNR001C] or CIT3 [YPR001W]
   Evidence: PMID 9140965

16. citrate to cis-aconitate(3-) (r_0302), EC 4.2.1.3
   citrate <=> cis-aconitate + H2O  (mitochondrion)
   Genes: ACO1 [YLR304C]
   Evidence: PMID 21623372

17. isocitrate dehydrogenase (r_2131), EC 1.1.1.42
   isocitrate + NADP(+) => 2-oxoglutarate + CO2 + NADPH  (mitochondrion)
   Genes: IDP1 [YDL066W]
   Evidence: PMID 1989987, 8099357